A KEGG organism pathway
Organism: Photorhabdus akhurstii (Prokaryotes > Bacteria > Enterobacteria > Photorhabdus)
Projected from a reference pathway through KEGG orthologs, so not all of it need apply to this organism.

## Reaction sequence 1
1. Sulfate => Adenylyl sulfate. ATP + Sulfate <=> Diphosphate + Adenylyl sulfate (R00529, EC 2.7.7.4). Catalysed by sulfate adenylyltransferase subunit 1: B0X70_04055; sulfate adenylyltransferase subunit 2: B0X70_04050.
2. Adenylyl sulfate => 3'-Phosphoadenylyl sulfate. ATP + Adenylyl sulfate <=> ADP + 3'-Phosphoadenylyl sulfate (R00509, EC 2.7.1.25). Catalysed by adenylylsulfate kinase: B0X70_04060.
3. 3'-Phosphoadenylyl sulfate => Sulfite. Thioredoxin + 3'-Phosphoadenylyl sulfate <=> Thioredoxin disulfide + Sulfite + Adenosine 3',5'-bisphosphate (R02021, EC 1.8.4.8). Catalysed by phosphoadenosine phosphosulfate reductase: B0X70_04040.
4. Sulfite => Hydrogen sulfide. Hydrogen sulfide + 3 NADP+ + 3 H2O <=> Sulfite + 3 NADPH + 3 H+ (R00858, EC 1.8.1.2). Catalysed by sulfite reductase (NADPH) flavoprotein alpha-component: B0X70_04030; sulfite reductase (NADPH) hemoprotein beta-component: B0X70_04035.

The pathway described above: Sulfur cycle - Photorhabdus akhurstii
KEGG pathway pakh01320
Class: Pathway map

## Modules complete in this genome
- Cysteine biosynthesis, serine => cysteine (M00021)
- Assimilatory sulfate reduction, sulfate => H2S (M00176)
